Cardiolipin Biosynthesis CL(11:0/i-16:0/23:0/24:0) (SMP0188263)

Organism: Homo sapiens
Category: Metabolite Pathway / Metabolic

Description
Cardiolipin (CL) is an important component of the inner mitochondrial membrane where it constitutes about 20% of the total lipid composition. It is essential for the optimal function of numerous enzymes that are involved in mitochondrial energy metabolism (Wikipedia). Cardiolipin biosynthesis occurs mainly in the mitochondria, but there also exists an alternative synthesis route for CDP-diacylglycerol that takes place in the endoplasmic reticulum. This second route may supplement this pathway. All membrane-localized enzymes are coloured dark green in the image. First, dihydroxyacetone phosphate (or glycerone phosphate) from glycolysis is used by the cytosolic enzyme glycerol-3-phosphate dehydrogenase [NAD(+)] to synthesize sn-glycerol 3-phosphate. Second, the mitochondrial outer membrane enzyme glycerol-3-phosphate acyltransferase esterifies an acyl-group to the sn-1 position of sn-glycerol 3-phosphate to form 1-acyl-sn-glycerol 3-phosphate (lysophosphatidic acid or LPA). Third, the enzyme 1-acyl-sn-glycerol-3-phosphate acyltransferase converts LPA into phosphatidic acid (PA or 1,2-diacyl-sn-glycerol 3-phosphate) by esterifying an acyl-group to the sn-2 position of the glycerol backbone. PA is then transferred to the inner mitochondrial membrane to continue cardiolipin synthesis. Fourth, magnesium-dependent phosphatidate cytidylyltransferase catalyzes the conversion of PA into CDP-diacylglycerol. Fifth, CDP-diacylglycerol--glycerol-3-phosphate 3-phosphatidyltransferase synthesizes phosphatidylglycerophosphate (PGP). Sixth, phosphatidylglycerophosphatase and protein-tyrosine phosphatase dephosphorylates PGP to form phosphatidylglycerol (PG). Last, cardiolipin synthase catalyzes the synthesis of cardiolipin by transferring a phosphatidyl group from a second CDP-diacylglycerol to PG. It requires a divalent metal cation cofactor.

References
PMID 16678169, PMID 21173190, PMID 22409430, PMID 18238778, PMID 16460752, PMID 24549054, PMID 7772607, PMID 14702039, PMID 17974005